Vitamin B6 metabolism in Pseudomonas aeruginosa
Subsystem of Pseudomonas_aeruginosa_KBase_DEMETER (hzauzqy/Exogenous-Nutrients), a genome-scale metabolic model of Pseudomonas aeruginosa. It holds 14 reactions and 10 genes.

- D-Erythrose 4-phosphate + H2O + NAD+ <-> 4-Phospho-D-erythronate + 2 H+ + NADH in the cytosol. Erythrose 4-phosphate dehydrogenase (EC 1.2.1.72), encoded by Pseudomonas_paraeruginosa_ATCC_9027.fna_assembly.RAST.CDS.5662.
- 4-Phospho-D-erythronate + NAD+ <-> H+ + NADH + 2-Oxo-3-hydroxy-4-phosphobutanoate in the cytosol. Erythronate 4-phosphate (4per) dehydrogenase (EC 1.1.1.290), encoded by Pseudomonas_paraeruginosa_ATCC_9027.fna_assembly.RAST.CDS.3194.
- L-glutamate + 2-Oxo-3-hydroxy-4-phosphobutanoate <-> 2-Oxoglutarate + O-Phospho-4-hydroxy-L-threonine in the cytosol. O-Phospho-4-hydroxy-L-threonine:2-oxoglutarate aminotransferase (EC 2.6.1.52), encoded by Pseudomonas_paraeruginosa_ATCC_9027.fna_assembly.RAST.CDS.4189.
- H2O + O-Phospho-4-hydroxy-L-threonine -> 4-Hydroxy-L-threonine + phosphate in the cytosol. 4-Hydroxy-L-threonine synthase (EC 4.2.3, 4.2.3.1), encoded by Pseudomonas_paraeruginosa_ATCC_9027.fna_assembly.RAST.CDS.4354.
- NAD+ + O-Phospho-4-hydroxy-L-threonine <-> 2-Amino-3-oxo-4-phosphonooxybutyrate + H+ + NADH in the cytosol. NAD-dependent threonine 4-phosphate dehydrogenase, encoded by Pseudomonas_paraeruginosa_ATCC_9027.fna_assembly.RAST.CDS.361 or Pseudomonas_paraeruginosa_ATCC_9027.fna_assembly.RAST.CDS.5612.
- NAD+ + O-Phospho-4-hydroxy-L-threonine <-> 3-Amino-2-oxopropyl phosphate + CO2 + NADH in the cytosol. 4-(phosphonooxy)threonine:NAD oxidoreductase, encoded by Pseudomonas_paraeruginosa_ATCC_9027.fna_assembly.RAST.CDS.5612 or Pseudomonas_paraeruginosa_ATCC_9027.fna_assembly.RAST.CDS.361.
- 3-Amino-2-oxopropyl phosphate + 1-deoxy-D-xylulose 5-phosphate -> 2 H2O + H+ + Pyridoxine 5-phosphate + phosphate in the cytosol. pyridoxine 5-phosphate synthase, encoded by Pseudomonas_paraeruginosa_ATCC_9027.fna_assembly.RAST.CDS.5134.
- O2 + Pyridoxine 5-phosphate -> Hydrogen peroxide + Pyridoxal 5-phosphate in the cytosol. Pyridoxine 5-Phosphate Oxidase, encoded by Pseudomonas_paraeruginosa_ATCC_9027.fna_assembly.RAST.CDS.3511.
- NAD+ + Pyridoxine 5-phosphate -> H+ + NADH + Pyridoxal 5-phosphate in the cytosol. pyridoxine 5-phosphate oxidase (anaerboic, no gene assigned.
- ATP + Pyridoxamine -> ADP + H+ + Pyridoxamine 5-phosphate in the cytosol. Pyridoxamine Kinase (EC 2.7.1.35), encoded by Pseudomonas_paraeruginosa_ATCC_9027.fna_assembly.RAST.CDS.4780.
- H2O + O2 + Pyridoxamine 5-phosphate -> Hydrogen peroxide + Ammonium + Pyridoxal 5-phosphate in the cytosol. Pyridoxamine 5-Phosphate Oxidase, encoded by Pseudomonas_paraeruginosa_ATCC_9027.fna_assembly.RAST.CDS.3511.
- ATP + Pyridoxine -> ADP + H+ + Pyridoxine 5-phosphate in the cytosol. Pyridoxine Kinase (EC 2.7.1.35), encoded by Pseudomonas_paraeruginosa_ATCC_9027.fna_assembly.RAST.CDS.4780.
- O2 + Pyridoxine -> Hydrogen peroxide + Pyridoxal in the cytosol. Pyridoxine:Oxygen Oxidoreductase (Deaminating) irreversible, encoded by Pseudomonas_paraeruginosa_ATCC_9027.fna_assembly.RAST.CDS.4396.
- ATP + Pyridoxal -> ADP + H+ + Pyridoxal 5-phosphate in the cytosol. Pyridoxal Kinase (EC 2.7.1.35), encoded by Pseudomonas_paraeruginosa_ATCC_9027.fna_assembly.RAST.CDS.4780.